Terpenoid backbone biosynthesis in Lactobacillus iners LactinV 03V1 b
Subsystem of AGORA2 Lactobacillus iners LactinV 03V1 b, a genome-scale metabolic model of Lactobacillus iners LactinV 03V1 b, version 2.01. It holds 9 reactions.
Reactions are grouped by the subsystem they have in other AGORA2 strains.

1. 1-deoxy-D-xylulose 5-phosphate synthase (DXPS), EC 4.1.3.37
   Glyceraldehyde 3-phosphate + H+ + Pyruvate -> CO2 + 1-deoxy-D-xylulose 5-phosphate  (cytoplasm)

2. 1-deoxy-D-xylulose reductoisomerase (DXPRIi), EC 1.1.1.267
   1-deoxy-D-xylulose 5-phosphate + H+ + NADPH -> 2-C-methyl-D-erythritol 4-phosphate + NADP+  (cytoplasm)

3. 2-C-methyl-D-erythritol 4-phosphate cytidylyltransferase (MEPCT), EC 2.7.7.60
   2-C-methyl-D-erythritol 4-phosphate + CTP + H+ -> 4-(cytidine 5-diphospho)-2-C-methyl-D-erythritol + Diphosphate  (cytoplasm)

4. 4-(cytidine 5-diphospho)-2-C-methyl-D-erythritol kinase (CDPMEK), EC 2.7.1.148
   4-(cytidine 5-diphospho)-2-C-methyl-D-erythritol + ATP -> 2-phospho-4-(cytidine 5-diphospho)-2-C-methyl-D-erythritol + ADP + H+  (cytoplasm)

5. 2-C-methyl-D-erythritol 2,4-cyclodiphosphate synthase (MECDPS), EC 4.6.1.12
   2-phospho-4-(cytidine 5-diphospho)-2-C-methyl-D-erythritol -> 2-C-methyl-D-erythritol 2,4-cyclodiphosphate + CMP  (cytoplasm)

6. 2C-methyl-D-erythritol 2,4 cyclodiphosphate dehydratase (MECDPDH2), EC 1.17.7.1
   2-C-methyl-D-erythritol 2,4-cyclodiphosphate + NADH -> 1-hydroxy-2-methyl-2-(E)-butenyl 4-diphosphate + H2O + NAD+  (cytoplasm)

7. 1-hydroxy-2-methyl-2-(E)-butenyl 4-diphosphate reductase (dmpp) (DMPPS), EC 1.17.1.2
   1-hydroxy-2-methyl-2-(E)-butenyl 4-diphosphate + H+ + NADH -> Dimethylallyl diphosphate + H2O + NAD+  (cytoplasm)

8. prenyl transferase (PREN), EC 2.5.1.30
   Farnesyl diphosphate + 4 Isopentenyl diphosphate -> all-trans-Heptaprenyl diphosphate + 4 Diphosphate  (cytoplasm)

9. all-trans-Heptaprenyltransferase (HETT), EC 2.5.1.90
   all-trans-Heptaprenyl diphosphate + Isopentenyl diphosphate -> all-trans-Octaprenyl diphosphate + Diphosphate  (cytoplasm)